Propanoate metabolism in Limosilactobacillus reuteri
Subsystem of Lactobacillus reuteri strain 482_46 (Tjmoutinho/Lactobacillus), a genome-scale metabolic model of Limosilactobacillus reuteri. It holds 8 reactions and 11 genes.
The model file names no subsystems; reactions are grouped by the subsystem or pathway that their identifiers have in BiGG, VMH, KEGG or MetaCyc, so a group may be only a fragment of its pathway.

reaction | equation | compartment | EC | gene rule | PMID
(S)-2-Methyl-3-oxopropanoyl-CoA:pyruvate carboxyltransferase | Pyruvate + D-methylmalonyl-CoA ⇌ Oxaloacetate + Propionyl-CoA | cytosol | 2.1.3.1 | 1598_._175_._peg_._568 | -
Malonyl-CoA:pyruvate carboxytransferase | Pyruvate + Malonyl-CoA ⇌ Acetyl-CoA + Oxaloacetate | cytosol | 2.1.3.1 | 1598_._175_._peg_._568 | -
propanoyl-CoA:phosphate propanoyltransferase | Phosphate + Propionyl-CoA ⇌ CoA + Propionyl phosphate | cytosol | 2.3.1.-, 2.3.1.222, 2.3.1.8 | 1598_._175_._peg_._1778 | -
ATP:propanoate phosphotransferase | ATP + Propionate ⇌ ADP + Propionyl phosphate | cytosol | 2.7.2.1, 2.7.2.15 | 1598_._175_._peg_._1839 | -
3-oxopropanoate:NADP+ oxidoreductase (CoA-malonylating) | NADP + CoA + 3-Oxopropanoate ⇌ NADPH + H+ + Malonyl-CoA | cytosol | 1.2.1.-, 1.2.1.18, 1.2.1.75 | 1598_._175_._peg_._1180 | -
Propane-1,3-diol:NAD+ 1-oxidoreductase | NADH + H+ + Propanal ⇌ NAD + Optal | cytosol | 1.1.1.1, 1.1.1.202 | 1598_._175_._peg_._996 | -
2-Hydroxybutyrate:NAD+ oxidoreductase | NAD + 2-Hydroxybutyrate ⇌ NADH + H+ + 2-Oxobutyrate | cytosol | 1.1.1.27 | 1598_._175_._peg_._1027 or 1598_._175_._peg_._1347 or 1598_._175_._peg_._1646 or 1598_._175_._peg_._315 or 1598_._175_._peg_._539 or 1598_._175_._peg_._647 | -
propanoyl-CoA:formate C-propanoyltransferase | CoA + 2-Oxobutyrate → Formate + Propionyl-CoA | cytosol | 2.3.1.-, 2.3.1.54 | - | -